Valine, leucine, and isoleucine metabolism in Neisseria sicca FDAARGOS 260
Subsystem of EMBL GEMs Neisseria sicca FDAARGOS 260, a genome-scale metabolic model of Neisseria sicca FDAARGOS 260. It holds 17 reactions and 13 genes.
The model file names no subsystems; reactions are grouped by the subsystem or pathway that their identifiers have in BiGG, VMH, KEGG or MetaCyc, so a group may be only a fragment of its pathway.

reaction | equation | compartment | EC | gene rule | PMID
DHAD1: Dihydroxy-acid dehydratase (2,3-dihydroxy-3-methylbutanoate) | (R)-2,3-Dihydroxy-3-methylbutanoate → 3-Methyl-2-oxobutanoate + H2O | cytosol | 4.2.1.9 | WP_039410382.1 | -
IPPS: 2-isopropylmalate synthase | 3-Methyl-2-oxobutanoate + Acetyl-CoA + H2O → 3-Carboxy-3-hydroxy-4-methylpentanoate + CoA + H+ | cytosol | 2.3.3.13 | WP_080614141.1 | -
IPPMIb: 2-isopropylmalate hydratase | 2-Isopropylmaleate + H2O ⇌ 3-Carboxy-3-hydroxy-4-methylpentanoate | cytosol | 4.2.1.33 | WP_070442467.1 or (WP_003742170.1 and WP_070442467.1) | -
VALTA: Valine transaminase | 2-Oxoglutarate + L-Valine ⇌ 3-Methyl-2-oxobutanoate + L-Glutamate | cytosol | 2.6.1.6 | WP_080613766.1 | -
VPAMTr: Valine-pyruvate aminotransferase | 3-Methyl-2-oxobutanoate + L-Alanine → Pyruvate + L-Valine | cytosol | 2.6.1.66 | WP_070874010.1 | -
ACHBS: 2-aceto-2-hydroxybutanoate synthase | 2-Oxobutanoate + H+ + Pyruvate → (S)-2-Aceto-2-hydroxybutanoate + CO2 | cytosol | 2.2.1.6 | WP_003766119.1 and WP_003779359.1 | -
KARA2: Ketol-acid reductoisomerase (2-Acetolactate) | (S)-2-Aceto-2-hydroxybutanoate + H+ + NADPH ⇌ (R)-2,3-Dihydroxy-3-methylpentanoate + NADP+ | cytosol | 1.1.1.86 | WP_003755457.1 | -
DHAD2: Dihydroxy-acid dehydratase (2,3-dihydroxy-3-methylpentanoate) | (R)-2,3-Dihydroxy-3-methylpentanoate → (S)-3-Methyl-2-oxopentanoate + H2O | cytosol | 4.2.1.9 | WP_039410382.1 | -
ILETA: Isoleucine transaminase | 2-Oxoglutarate + L-Isoleucine ⇌ (S)-3-Methyl-2-oxopentanoate + L-Glutamate | cytosol | 2.6.1.42 | WP_080613766.1 | -
LEUTA: Leucine transaminase | 2-Oxoglutarate + L-Leucine ⇌ 4-Methyl-2-oxopentanoate + L-Glutamate | cytosol | 2.6.1.67 | WP_080613766.1 | -
LEUTAi: Leucine transaminase (irreversible) | 4-Methyl-2-oxopentanoate + L-Glutamate → 2-Oxoglutarate + L-Leucine | cytosol | 2.6.1.67 | WP_080613802.1 | -
ACLS: Acetolactate synthase | H+ + 2 Pyruvate → (S)-2-Acetolactate + CO2 | cytosol | 2.2.1.6 | WP_003766119.1 and WP_003779359.1 | -
KARA1: Ketol-acid reductoisomerase (2,3-dihydroxy-3-methylbutanoate) | (R)-2,3-Dihydroxy-3-methylbutanoate + NADP+ ⇌ (S)-2-Acetolactate + H+ + NADPH | cytosol | 1.1.1.86 | WP_003755457.1 | -
IPMD: 3-isopropylmalate dehydrogenase | 3-Carboxy-2-hydroxy-4-methylpentanoate + NAD+ → 3-Carboxy-4-methyl-2-oxopentanoate + H+ + NADH | cytosol | 1.1.1.85 | WP_070442479.1 | -
OMCDC: 2-Oxo-4-methyl-3-carboxypentanoate decarboxylation | 3-Carboxy-4-methyl-2-oxopentanoate + H+ → 4-Methyl-2-oxopentanoate + CO2 | cytosol | 1.1.1.85 | none (spontaneous) | -
IPPMIa: 3-isopropylmalate dehydratase | 3-Carboxy-2-hydroxy-4-methylpentanoate ⇌ 2-Isopropylmaleate + H2O | cytosol | 4.2.1.33 | WP_070442467.1 or (WP_003742170.1 and WP_070442467.1) | -
THRD_L: L-threonine deaminase | L-Threonine → 2-Oxobutanoate + Ammonium | cytosol | 4.3.1.19 | WP_080613477.1 or WP_080614110.1 | -

Genes: WP_003766119.1, WP_003779359.1, WP_039410382.1, WP_080613766.1, WP_070442479.1, WP_070442467.1, WP_003742170.1, WP_080614141.1, WP_003755457.1, WP_080613802.1, WP_080613477.1, WP_080614110.1, WP_070874010.1